One subsystem of ecModel_batch (SysBioChalmers/EnzymeConstrained_humanModels), a genome-scale metabolic model of Homo sapiens: 1094 reactions and 11 genes (part 6 of 7).

reaction | equation | compartment | EC | gene rule | PMID
(No9) | 0.00023148 prot_A0A087WXM9 [extracellular] + pmet_HMR_2985 [endoplasmic reticulum] → ATP [endoplasmic reticulum] + CoA [endoplasmic reticulum] + DPA [endoplasmic reticulum] | several | - | MEIKIN | -
(arm) | (9Z,12Z,15Z,18Z,21Z)-TPA + ATP + CoA → pmet_HMR_2986 | endoplasmic reticulum | - | ACSL4 or ACSBG1 or ACSL3 or ACSBG2 or SLC27A2 or ACSL1 or ACSL6 or ACSL5 or MEIKIN | -
(No1) | 0.0095785 prot_O60488 [extracellular] + pmet_HMR_2986 [endoplasmic reticulum] → (9Z,12Z,15Z,18Z,21Z)-tetracosapentaenoyl-CoA [endoplasmic reticulum] + AMP [endoplasmic reticulum] + PPi [endoplasmic reticulum] | several | - | ACSL4 | -
(reversible) (arm) | (9Z,12Z,15Z,18Z,21Z)-tetracosapentaenoyl-CoA + AMP + PPi → pmet_HMR_2986_REV | endoplasmic reticulum | - | ACSL4 or ACSBG1 or ACSL3 or ACSBG2 or SLC27A2 or ACSL1 or ACSL6 or ACSL5 or MEIKIN | -
(reversible) (No1) | 0.00023148 prot_O60488 [extracellular] + pmet_HMR_2986_REV [endoplasmic reticulum] → (9Z,12Z,15Z,18Z,21Z)-TPA [endoplasmic reticulum] + ATP [endoplasmic reticulum] + CoA [endoplasmic reticulum] | several | - | ACSL4 | -
(reversible) (No2) | 0.00023148 prot_Q96GR2 [extracellular] + pmet_HMR_2986_REV [endoplasmic reticulum] → (9Z,12Z,15Z,18Z,21Z)-TPA [endoplasmic reticulum] + ATP [endoplasmic reticulum] + CoA [endoplasmic reticulum] | several | - | ACSBG1 | -
(reversible) (No3) | 0.00023148 prot_O95573 [extracellular] + pmet_HMR_2986_REV [endoplasmic reticulum] → (9Z,12Z,15Z,18Z,21Z)-TPA [endoplasmic reticulum] + ATP [endoplasmic reticulum] + CoA [endoplasmic reticulum] | several | - | ACSL3 | -
(reversible) (No4) | 0.00023148 prot_Q5FVE4 [extracellular] + pmet_HMR_2986_REV [endoplasmic reticulum] → (9Z,12Z,15Z,18Z,21Z)-TPA [endoplasmic reticulum] + ATP [endoplasmic reticulum] + CoA [endoplasmic reticulum] | several | - | ACSBG2 | -
(reversible) (No5) | 0.00023148 prot_O14975 [extracellular] + pmet_HMR_2986_REV [endoplasmic reticulum] → (9Z,12Z,15Z,18Z,21Z)-TPA [endoplasmic reticulum] + ATP [endoplasmic reticulum] + CoA [endoplasmic reticulum] | several | - | SLC27A2 | -
(reversible) (No6) | 0.00023148 prot_P33121 [extracellular] + pmet_HMR_2986_REV [endoplasmic reticulum] → (9Z,12Z,15Z,18Z,21Z)-TPA [endoplasmic reticulum] + ATP [endoplasmic reticulum] + CoA [endoplasmic reticulum] | several | - | ACSL1 | -
(reversible) (No7) | 0.00023148 prot_Q9UKU0 [extracellular] + pmet_HMR_2986_REV [endoplasmic reticulum] → (9Z,12Z,15Z,18Z,21Z)-TPA [endoplasmic reticulum] + ATP [endoplasmic reticulum] + CoA [endoplasmic reticulum] | several | - | ACSL6 | -
(reversible) (No8) | 0.00023148 prot_Q9ULC5 [extracellular] + pmet_HMR_2986_REV [endoplasmic reticulum] → (9Z,12Z,15Z,18Z,21Z)-TPA [endoplasmic reticulum] + ATP [endoplasmic reticulum] + CoA [endoplasmic reticulum] | several | - | ACSL5 | -
(reversible) (No9) | 0.00023148 prot_A0A087WXM9 [extracellular] + pmet_HMR_2986_REV [endoplasmic reticulum] → (9Z,12Z,15Z,18Z,21Z)-TPA [endoplasmic reticulum] + ATP [endoplasmic reticulum] + CoA [endoplasmic reticulum] | several | - | MEIKIN | -
(No2) | 0.0095785 prot_Q96GR2 [extracellular] + pmet_HMR_2986 [endoplasmic reticulum] → (9Z,12Z,15Z,18Z,21Z)-tetracosapentaenoyl-CoA [endoplasmic reticulum] + AMP [endoplasmic reticulum] + PPi [endoplasmic reticulum] | several | - | ACSBG1 | -
(No3) | 0.0095785 prot_O95573 [extracellular] + pmet_HMR_2986 [endoplasmic reticulum] → (9Z,12Z,15Z,18Z,21Z)-tetracosapentaenoyl-CoA [endoplasmic reticulum] + AMP [endoplasmic reticulum] + PPi [endoplasmic reticulum] | several | - | ACSL3 | -
(No4) | 0.0095785 prot_Q5FVE4 [extracellular] + pmet_HMR_2986 [endoplasmic reticulum] → (9Z,12Z,15Z,18Z,21Z)-tetracosapentaenoyl-CoA [endoplasmic reticulum] + AMP [endoplasmic reticulum] + PPi [endoplasmic reticulum] | several | - | ACSBG2 | -
(No5) | 0.0095785 prot_O14975 [extracellular] + pmet_HMR_2986 [endoplasmic reticulum] → (9Z,12Z,15Z,18Z,21Z)-tetracosapentaenoyl-CoA [endoplasmic reticulum] + AMP [endoplasmic reticulum] + PPi [endoplasmic reticulum] | several | - | SLC27A2 | -
(No6) | 0.0095785 prot_P33121 [extracellular] + pmet_HMR_2986 [endoplasmic reticulum] → (9Z,12Z,15Z,18Z,21Z)-tetracosapentaenoyl-CoA [endoplasmic reticulum] + AMP [endoplasmic reticulum] + PPi [endoplasmic reticulum] | several | - | ACSL1 | -
(No7) | 0.0095785 prot_Q9UKU0 [extracellular] + pmet_HMR_2986 [endoplasmic reticulum] → (9Z,12Z,15Z,18Z,21Z)-tetracosapentaenoyl-CoA [endoplasmic reticulum] + AMP [endoplasmic reticulum] + PPi [endoplasmic reticulum] | several | - | ACSL6 | -
(No8) | 0.0095785 prot_Q9ULC5 [extracellular] + pmet_HMR_2986 [endoplasmic reticulum] → (9Z,12Z,15Z,18Z,21Z)-tetracosapentaenoyl-CoA [endoplasmic reticulum] + AMP [endoplasmic reticulum] + PPi [endoplasmic reticulum] | several | - | ACSL5 | -
(No9) | 0.0095785 prot_A0A087WXM9 [extracellular] + pmet_HMR_2986 [endoplasmic reticulum] → (9Z,12Z,15Z,18Z,21Z)-tetracosapentaenoyl-CoA [endoplasmic reticulum] + AMP [endoplasmic reticulum] + PPi [endoplasmic reticulum] | several | - | MEIKIN | -
(arm) | (6Z,9Z,12Z,15Z,18Z,21Z)-THA + ATP + CoA → pmet_HMR_2987 | endoplasmic reticulum | - | ACSL4 or ACSBG1 or ACSL3 or ACSBG2 or SLC27A2 or ACSL1 or ACSL6 or ACSL5 or MEIKIN | -
(No1) | 0.0095785 prot_O60488 [extracellular] + pmet_HMR_2987 [endoplasmic reticulum] → (6Z,9Z,12Z,15Z,18Z,21Z)-tetracosahexaenoyl-CoA [endoplasmic reticulum] + AMP [endoplasmic reticulum] + PPi [endoplasmic reticulum] | several | - | ACSL4 | -
(reversible) (arm) | (6Z,9Z,12Z,15Z,18Z,21Z)-tetracosahexaenoyl-CoA + AMP + PPi → pmet_HMR_2987_REV | endoplasmic reticulum | - | ACSL4 or ACSBG1 or ACSL3 or ACSBG2 or SLC27A2 or ACSL1 or ACSL6 or ACSL5 or MEIKIN | -
(reversible) (No1) | 0.00023148 prot_O60488 [extracellular] + pmet_HMR_2987_REV [endoplasmic reticulum] → (6Z,9Z,12Z,15Z,18Z,21Z)-THA [endoplasmic reticulum] + ATP [endoplasmic reticulum] + CoA [endoplasmic reticulum] | several | - | ACSL4 | -
(reversible) (No2) | 0.00023148 prot_Q96GR2 [extracellular] + pmet_HMR_2987_REV [endoplasmic reticulum] → (6Z,9Z,12Z,15Z,18Z,21Z)-THA [endoplasmic reticulum] + ATP [endoplasmic reticulum] + CoA [endoplasmic reticulum] | several | - | ACSBG1 | -
(reversible) (No3) | 0.00023148 prot_O95573 [extracellular] + pmet_HMR_2987_REV [endoplasmic reticulum] → (6Z,9Z,12Z,15Z,18Z,21Z)-THA [endoplasmic reticulum] + ATP [endoplasmic reticulum] + CoA [endoplasmic reticulum] | several | - | ACSL3 | -
(reversible) (No4) | 0.00023148 prot_Q5FVE4 [extracellular] + pmet_HMR_2987_REV [endoplasmic reticulum] → (6Z,9Z,12Z,15Z,18Z,21Z)-THA [endoplasmic reticulum] + ATP [endoplasmic reticulum] + CoA [endoplasmic reticulum] | several | - | ACSBG2 | -
(reversible) (No5) | 0.00023148 prot_O14975 [extracellular] + pmet_HMR_2987_REV [endoplasmic reticulum] → (6Z,9Z,12Z,15Z,18Z,21Z)-THA [endoplasmic reticulum] + ATP [endoplasmic reticulum] + CoA [endoplasmic reticulum] | several | - | SLC27A2 | -
(reversible) (No6) | 0.00023148 prot_P33121 [extracellular] + pmet_HMR_2987_REV [endoplasmic reticulum] → (6Z,9Z,12Z,15Z,18Z,21Z)-THA [endoplasmic reticulum] + ATP [endoplasmic reticulum] + CoA [endoplasmic reticulum] | several | - | ACSL1 | -
(reversible) (No7) | 0.00023148 prot_Q9UKU0 [extracellular] + pmet_HMR_2987_REV [endoplasmic reticulum] → (6Z,9Z,12Z,15Z,18Z,21Z)-THA [endoplasmic reticulum] + ATP [endoplasmic reticulum] + CoA [endoplasmic reticulum] | several | - | ACSL6 | -
(reversible) (No8) | 0.00023148 prot_Q9ULC5 [extracellular] + pmet_HMR_2987_REV [endoplasmic reticulum] → (6Z,9Z,12Z,15Z,18Z,21Z)-THA [endoplasmic reticulum] + ATP [endoplasmic reticulum] + CoA [endoplasmic reticulum] | several | - | ACSL5 | -
(reversible) (No9) | 0.00023148 prot_A0A087WXM9 [extracellular] + pmet_HMR_2987_REV [endoplasmic reticulum] → (6Z,9Z,12Z,15Z,18Z,21Z)-THA [endoplasmic reticulum] + ATP [endoplasmic reticulum] + CoA [endoplasmic reticulum] | several | - | MEIKIN | -
(No2) | 0.0095785 prot_Q96GR2 [extracellular] + pmet_HMR_2987 [endoplasmic reticulum] → (6Z,9Z,12Z,15Z,18Z,21Z)-tetracosahexaenoyl-CoA [endoplasmic reticulum] + AMP [endoplasmic reticulum] + PPi [endoplasmic reticulum] | several | - | ACSBG1 | -
(No3) | 0.0095785 prot_O95573 [extracellular] + pmet_HMR_2987 [endoplasmic reticulum] → (6Z,9Z,12Z,15Z,18Z,21Z)-tetracosahexaenoyl-CoA [endoplasmic reticulum] + AMP [endoplasmic reticulum] + PPi [endoplasmic reticulum] | several | - | ACSL3 | -
(No4) | 0.0095785 prot_Q5FVE4 [extracellular] + pmet_HMR_2987 [endoplasmic reticulum] → (6Z,9Z,12Z,15Z,18Z,21Z)-tetracosahexaenoyl-CoA [endoplasmic reticulum] + AMP [endoplasmic reticulum] + PPi [endoplasmic reticulum] | several | - | ACSBG2 | -
(No5) | 0.0095785 prot_O14975 [extracellular] + pmet_HMR_2987 [endoplasmic reticulum] → (6Z,9Z,12Z,15Z,18Z,21Z)-tetracosahexaenoyl-CoA [endoplasmic reticulum] + AMP [endoplasmic reticulum] + PPi [endoplasmic reticulum] | several | - | SLC27A2 | -
(No6) | 0.0095785 prot_P33121 [extracellular] + pmet_HMR_2987 [endoplasmic reticulum] → (6Z,9Z,12Z,15Z,18Z,21Z)-tetracosahexaenoyl-CoA [endoplasmic reticulum] + AMP [endoplasmic reticulum] + PPi [endoplasmic reticulum] | several | - | ACSL1 | -
(No7) | 0.0095785 prot_Q9UKU0 [extracellular] + pmet_HMR_2987 [endoplasmic reticulum] → (6Z,9Z,12Z,15Z,18Z,21Z)-tetracosahexaenoyl-CoA [endoplasmic reticulum] + AMP [endoplasmic reticulum] + PPi [endoplasmic reticulum] | several | - | ACSL6 | -
(No8) | 0.0095785 prot_Q9ULC5 [extracellular] + pmet_HMR_2987 [endoplasmic reticulum] → (6Z,9Z,12Z,15Z,18Z,21Z)-tetracosahexaenoyl-CoA [endoplasmic reticulum] + AMP [endoplasmic reticulum] + PPi [endoplasmic reticulum] | several | - | ACSL5 | -
(No9) | 0.0095785 prot_A0A087WXM9 [extracellular] + pmet_HMR_2987 [endoplasmic reticulum] → (6Z,9Z,12Z,15Z,18Z,21Z)-tetracosahexaenoyl-CoA [endoplasmic reticulum] + AMP [endoplasmic reticulum] + PPi [endoplasmic reticulum] | several | - | MEIKIN | -
(arm) | (4Z,7Z,10Z,13Z,16Z,19Z)-docosahexaenoyl-CoA + AMP + PPi → pmet_HMR_2988 | endoplasmic reticulum | - | ACSL4 or ACSBG1 or ACSL3 or ACSBG2 or SLC27A2 or ACSL1 or ACSL6 or ACSL5 or MEIKIN | -
(No1) | 0.00023148 prot_O60488 [extracellular] + pmet_HMR_2988 [endoplasmic reticulum] → ATP [endoplasmic reticulum] + CoA [endoplasmic reticulum] + DHA [endoplasmic reticulum] | several | - | ACSL4 | -
(reversible) (arm) | ATP + CoA + DHA → pmet_HMR_2988_REV | endoplasmic reticulum | - | ACSL4 or ACSBG1 or ACSL3 or ACSBG2 or SLC27A2 or ACSL1 or ACSL6 or ACSL5 or MEIKIN | -
(reversible) (No1) | 0.0095785 prot_O60488 [extracellular] + pmet_HMR_2988_REV [endoplasmic reticulum] → (4Z,7Z,10Z,13Z,16Z,19Z)-docosahexaenoyl-CoA [endoplasmic reticulum] + AMP [endoplasmic reticulum] + PPi [endoplasmic reticulum] | several | - | ACSL4 | -
(reversible) (No2) | 0.0095785 prot_Q96GR2 [extracellular] + pmet_HMR_2988_REV [endoplasmic reticulum] → (4Z,7Z,10Z,13Z,16Z,19Z)-docosahexaenoyl-CoA [endoplasmic reticulum] + AMP [endoplasmic reticulum] + PPi [endoplasmic reticulum] | several | - | ACSBG1 | -
(reversible) (No3) | 0.0095785 prot_O95573 [extracellular] + pmet_HMR_2988_REV [endoplasmic reticulum] → (4Z,7Z,10Z,13Z,16Z,19Z)-docosahexaenoyl-CoA [endoplasmic reticulum] + AMP [endoplasmic reticulum] + PPi [endoplasmic reticulum] | several | - | ACSL3 | -
(reversible) (No4) | 0.0095785 prot_Q5FVE4 [extracellular] + pmet_HMR_2988_REV [endoplasmic reticulum] → (4Z,7Z,10Z,13Z,16Z,19Z)-docosahexaenoyl-CoA [endoplasmic reticulum] + AMP [endoplasmic reticulum] + PPi [endoplasmic reticulum] | several | - | ACSBG2 | -
(reversible) (No5) | 0.0095785 prot_O14975 [extracellular] + pmet_HMR_2988_REV [endoplasmic reticulum] → (4Z,7Z,10Z,13Z,16Z,19Z)-docosahexaenoyl-CoA [endoplasmic reticulum] + AMP [endoplasmic reticulum] + PPi [endoplasmic reticulum] | several | - | SLC27A2 | -
(reversible) (No6) | 0.0095785 prot_P33121 [extracellular] + pmet_HMR_2988_REV [endoplasmic reticulum] → (4Z,7Z,10Z,13Z,16Z,19Z)-docosahexaenoyl-CoA [endoplasmic reticulum] + AMP [endoplasmic reticulum] + PPi [endoplasmic reticulum] | several | - | ACSL1 | -
(reversible) (No7) | 0.0095785 prot_Q9UKU0 [extracellular] + pmet_HMR_2988_REV [endoplasmic reticulum] → (4Z,7Z,10Z,13Z,16Z,19Z)-docosahexaenoyl-CoA [endoplasmic reticulum] + AMP [endoplasmic reticulum] + PPi [endoplasmic reticulum] | several | - | ACSL6 | -
(reversible) (No8) | 0.0095785 prot_Q9ULC5 [extracellular] + pmet_HMR_2988_REV [endoplasmic reticulum] → (4Z,7Z,10Z,13Z,16Z,19Z)-docosahexaenoyl-CoA [endoplasmic reticulum] + AMP [endoplasmic reticulum] + PPi [endoplasmic reticulum] | several | - | ACSL5 | -
(reversible) (No9) | 0.0095785 prot_A0A087WXM9 [extracellular] + pmet_HMR_2988_REV [endoplasmic reticulum] → (4Z,7Z,10Z,13Z,16Z,19Z)-docosahexaenoyl-CoA [endoplasmic reticulum] + AMP [endoplasmic reticulum] + PPi [endoplasmic reticulum] | several | - | MEIKIN | -
(No2) | 0.00023148 prot_Q96GR2 [extracellular] + pmet_HMR_2988 [endoplasmic reticulum] → ATP [endoplasmic reticulum] + CoA [endoplasmic reticulum] + DHA [endoplasmic reticulum] | several | - | ACSBG1 | -
(No3) | 0.00023148 prot_O95573 [extracellular] + pmet_HMR_2988 [endoplasmic reticulum] → ATP [endoplasmic reticulum] + CoA [endoplasmic reticulum] + DHA [endoplasmic reticulum] | several | - | ACSL3 | -
(No4) | 0.00023148 prot_Q5FVE4 [extracellular] + pmet_HMR_2988 [endoplasmic reticulum] → ATP [endoplasmic reticulum] + CoA [endoplasmic reticulum] + DHA [endoplasmic reticulum] | several | - | ACSBG2 | -
(No5) | 0.00023148 prot_O14975 [extracellular] + pmet_HMR_2988 [endoplasmic reticulum] → ATP [endoplasmic reticulum] + CoA [endoplasmic reticulum] + DHA [endoplasmic reticulum] | several | - | SLC27A2 | -
(No6) | 0.00023148 prot_P33121 [extracellular] + pmet_HMR_2988 [endoplasmic reticulum] → ATP [endoplasmic reticulum] + CoA [endoplasmic reticulum] + DHA [endoplasmic reticulum] | several | - | ACSL1 | -
(No7) | 0.00023148 prot_Q9UKU0 [extracellular] + pmet_HMR_2988 [endoplasmic reticulum] → ATP [endoplasmic reticulum] + CoA [endoplasmic reticulum] + DHA [endoplasmic reticulum] | several | - | ACSL6 | -
(No8) | 0.00023148 prot_Q9ULC5 [extracellular] + pmet_HMR_2988 [endoplasmic reticulum] → ATP [endoplasmic reticulum] + CoA [endoplasmic reticulum] + DHA [endoplasmic reticulum] | several | - | ACSL5 | -
(No9) | 0.00023148 prot_A0A087WXM9 [extracellular] + pmet_HMR_2988 [endoplasmic reticulum] → ATP [endoplasmic reticulum] + CoA [endoplasmic reticulum] + DHA [endoplasmic reticulum] | several | - | MEIKIN | -
(arm) | (11Z,14Z,17Z)-eicosatrienoic acid + ATP + CoA → pmet_HMR_2989 | endoplasmic reticulum | - | ACSL4 or ACSBG1 or ACSL3 or ACSBG2 or SLC27A2 or ACSL1 or ACSL6 or ACSL5 or MEIKIN | -
(No1) | 0.0095785 prot_O60488 [extracellular] + pmet_HMR_2989 [endoplasmic reticulum] → (11Z,14Z,17Z)-eicosatrienoyl-CoA [endoplasmic reticulum] + AMP [endoplasmic reticulum] + PPi [endoplasmic reticulum] | several | - | ACSL4 | -
(reversible) (arm) | (11Z,14Z,17Z)-eicosatrienoyl-CoA + AMP + PPi → pmet_HMR_2989_REV | endoplasmic reticulum | - | ACSL4 or ACSBG1 or ACSL3 or ACSBG2 or SLC27A2 or ACSL1 or ACSL6 or ACSL5 or MEIKIN | -
(reversible) (No1) | 0.00023148 prot_O60488 [extracellular] + pmet_HMR_2989_REV [endoplasmic reticulum] → (11Z,14Z,17Z)-eicosatrienoic acid [endoplasmic reticulum] + ATP [endoplasmic reticulum] + CoA [endoplasmic reticulum] | several | - | ACSL4 | -
(reversible) (No2) | 0.00023148 prot_Q96GR2 [extracellular] + pmet_HMR_2989_REV [endoplasmic reticulum] → (11Z,14Z,17Z)-eicosatrienoic acid [endoplasmic reticulum] + ATP [endoplasmic reticulum] + CoA [endoplasmic reticulum] | several | - | ACSBG1 | -
(reversible) (No3) | 0.00023148 prot_O95573 [extracellular] + pmet_HMR_2989_REV [endoplasmic reticulum] → (11Z,14Z,17Z)-eicosatrienoic acid [endoplasmic reticulum] + ATP [endoplasmic reticulum] + CoA [endoplasmic reticulum] | several | - | ACSL3 | -
(reversible) (No4) | 0.00023148 prot_Q5FVE4 [extracellular] + pmet_HMR_2989_REV [endoplasmic reticulum] → (11Z,14Z,17Z)-eicosatrienoic acid [endoplasmic reticulum] + ATP [endoplasmic reticulum] + CoA [endoplasmic reticulum] | several | - | ACSBG2 | -
(reversible) (No5) | 0.00023148 prot_O14975 [extracellular] + pmet_HMR_2989_REV [endoplasmic reticulum] → (11Z,14Z,17Z)-eicosatrienoic acid [endoplasmic reticulum] + ATP [endoplasmic reticulum] + CoA [endoplasmic reticulum] | several | - | SLC27A2 | -
(reversible) (No6) | 0.00023148 prot_P33121 [extracellular] + pmet_HMR_2989_REV [endoplasmic reticulum] → (11Z,14Z,17Z)-eicosatrienoic acid [endoplasmic reticulum] + ATP [endoplasmic reticulum] + CoA [endoplasmic reticulum] | several | - | ACSL1 | -
(reversible) (No7) | 0.00023148 prot_Q9UKU0 [extracellular] + pmet_HMR_2989_REV [endoplasmic reticulum] → (11Z,14Z,17Z)-eicosatrienoic acid [endoplasmic reticulum] + ATP [endoplasmic reticulum] + CoA [endoplasmic reticulum] | several | - | ACSL6 | -
(reversible) (No8) | 0.00023148 prot_Q9ULC5 [extracellular] + pmet_HMR_2989_REV [endoplasmic reticulum] → (11Z,14Z,17Z)-eicosatrienoic acid [endoplasmic reticulum] + ATP [endoplasmic reticulum] + CoA [endoplasmic reticulum] | several | - | ACSL5 | -
(reversible) (No9) | 0.00023148 prot_A0A087WXM9 [extracellular] + pmet_HMR_2989_REV [endoplasmic reticulum] → (11Z,14Z,17Z)-eicosatrienoic acid [endoplasmic reticulum] + ATP [endoplasmic reticulum] + CoA [endoplasmic reticulum] | several | - | MEIKIN | -
(No2) | 0.0095785 prot_Q96GR2 [extracellular] + pmet_HMR_2989 [endoplasmic reticulum] → (11Z,14Z,17Z)-eicosatrienoyl-CoA [endoplasmic reticulum] + AMP [endoplasmic reticulum] + PPi [endoplasmic reticulum] | several | - | ACSBG1 | -
(No3) | 0.0095785 prot_O95573 [extracellular] + pmet_HMR_2989 [endoplasmic reticulum] → (11Z,14Z,17Z)-eicosatrienoyl-CoA [endoplasmic reticulum] + AMP [endoplasmic reticulum] + PPi [endoplasmic reticulum] | several | - | ACSL3 | -
(No4) | 0.0095785 prot_Q5FVE4 [extracellular] + pmet_HMR_2989 [endoplasmic reticulum] → (11Z,14Z,17Z)-eicosatrienoyl-CoA [endoplasmic reticulum] + AMP [endoplasmic reticulum] + PPi [endoplasmic reticulum] | several | - | ACSBG2 | -
(No5) | 0.0095785 prot_O14975 [extracellular] + pmet_HMR_2989 [endoplasmic reticulum] → (11Z,14Z,17Z)-eicosatrienoyl-CoA [endoplasmic reticulum] + AMP [endoplasmic reticulum] + PPi [endoplasmic reticulum] | several | - | SLC27A2 | -
(No6) | 0.0095785 prot_P33121 [extracellular] + pmet_HMR_2989 [endoplasmic reticulum] → (11Z,14Z,17Z)-eicosatrienoyl-CoA [endoplasmic reticulum] + AMP [endoplasmic reticulum] + PPi [endoplasmic reticulum] | several | - | ACSL1 | -
(No7) | 0.0095785 prot_Q9UKU0 [extracellular] + pmet_HMR_2989 [endoplasmic reticulum] → (11Z,14Z,17Z)-eicosatrienoyl-CoA [endoplasmic reticulum] + AMP [endoplasmic reticulum] + PPi [endoplasmic reticulum] | several | - | ACSL6 | -
(No8) | 0.0095785 prot_Q9ULC5 [extracellular] + pmet_HMR_2989 [endoplasmic reticulum] → (11Z,14Z,17Z)-eicosatrienoyl-CoA [endoplasmic reticulum] + AMP [endoplasmic reticulum] + PPi [endoplasmic reticulum] | several | - | ACSL5 | -
(No9) | 0.0095785 prot_A0A087WXM9 [extracellular] + pmet_HMR_2989 [endoplasmic reticulum] → (11Z,14Z,17Z)-eicosatrienoyl-CoA [endoplasmic reticulum] + AMP [endoplasmic reticulum] + PPi [endoplasmic reticulum] | several | - | MEIKIN | -
(arm) | 13,16,19-docosatrienoic acid + ATP + CoA → pmet_HMR_2990 | endoplasmic reticulum | - | ACSL4 or ACSBG1 or ACSL3 or ACSBG2 or SLC27A2 or ACSL1 or ACSL6 or ACSL5 or MEIKIN | -
(No1) | 0.0095785 prot_O60488 [extracellular] + pmet_HMR_2990 [endoplasmic reticulum] → 13,16,19-docosatrienoyl-CoA [endoplasmic reticulum] + AMP [endoplasmic reticulum] + PPi [endoplasmic reticulum] | several | - | ACSL4 | -
(reversible) (arm) | 13,16,19-docosatrienoyl-CoA + AMP + PPi → pmet_HMR_2990_REV | endoplasmic reticulum | - | ACSL4 or ACSBG1 or ACSL3 or ACSBG2 or SLC27A2 or ACSL1 or ACSL6 or ACSL5 or MEIKIN | -
(reversible) (No1) | 0.00023148 prot_O60488 [extracellular] + pmet_HMR_2990_REV [endoplasmic reticulum] → 13,16,19-docosatrienoic acid [endoplasmic reticulum] + ATP [endoplasmic reticulum] + CoA [endoplasmic reticulum] | several | - | ACSL4 | -
(reversible) (No2) | 0.00023148 prot_Q96GR2 [extracellular] + pmet_HMR_2990_REV [endoplasmic reticulum] → 13,16,19-docosatrienoic acid [endoplasmic reticulum] + ATP [endoplasmic reticulum] + CoA [endoplasmic reticulum] | several | - | ACSBG1 | -
(reversible) (No3) | 0.00023148 prot_O95573 [extracellular] + pmet_HMR_2990_REV [endoplasmic reticulum] → 13,16,19-docosatrienoic acid [endoplasmic reticulum] + ATP [endoplasmic reticulum] + CoA [endoplasmic reticulum] | several | - | ACSL3 | -
(reversible) (No4) | 0.00023148 prot_Q5FVE4 [extracellular] + pmet_HMR_2990_REV [endoplasmic reticulum] → 13,16,19-docosatrienoic acid [endoplasmic reticulum] + ATP [endoplasmic reticulum] + CoA [endoplasmic reticulum] | several | - | ACSBG2 | -
(reversible) (No5) | 0.00023148 prot_O14975 [extracellular] + pmet_HMR_2990_REV [endoplasmic reticulum] → 13,16,19-docosatrienoic acid [endoplasmic reticulum] + ATP [endoplasmic reticulum] + CoA [endoplasmic reticulum] | several | - | SLC27A2 | -
(reversible) (No6) | 0.00023148 prot_P33121 [extracellular] + pmet_HMR_2990_REV [endoplasmic reticulum] → 13,16,19-docosatrienoic acid [endoplasmic reticulum] + ATP [endoplasmic reticulum] + CoA [endoplasmic reticulum] | several | - | ACSL1 | -
(reversible) (No7) | 0.00023148 prot_Q9UKU0 [extracellular] + pmet_HMR_2990_REV [endoplasmic reticulum] → 13,16,19-docosatrienoic acid [endoplasmic reticulum] + ATP [endoplasmic reticulum] + CoA [endoplasmic reticulum] | several | - | ACSL6 | -
(reversible) (No8) | 0.00023148 prot_Q9ULC5 [extracellular] + pmet_HMR_2990_REV [endoplasmic reticulum] → 13,16,19-docosatrienoic acid [endoplasmic reticulum] + ATP [endoplasmic reticulum] + CoA [endoplasmic reticulum] | several | - | ACSL5 | -
(reversible) (No9) | 0.00023148 prot_A0A087WXM9 [extracellular] + pmet_HMR_2990_REV [endoplasmic reticulum] → 13,16,19-docosatrienoic acid [endoplasmic reticulum] + ATP [endoplasmic reticulum] + CoA [endoplasmic reticulum] | several | - | MEIKIN | -
(No2) | 0.0095785 prot_Q96GR2 [extracellular] + pmet_HMR_2990 [endoplasmic reticulum] → 13,16,19-docosatrienoyl-CoA [endoplasmic reticulum] + AMP [endoplasmic reticulum] + PPi [endoplasmic reticulum] | several | - | ACSBG1 | -
(No3) | 0.0095785 prot_O95573 [extracellular] + pmet_HMR_2990 [endoplasmic reticulum] → 13,16,19-docosatrienoyl-CoA [endoplasmic reticulum] + AMP [endoplasmic reticulum] + PPi [endoplasmic reticulum] | several | - | ACSL3 | -
(No4) | 0.0095785 prot_Q5FVE4 [extracellular] + pmet_HMR_2990 [endoplasmic reticulum] → 13,16,19-docosatrienoyl-CoA [endoplasmic reticulum] + AMP [endoplasmic reticulum] + PPi [endoplasmic reticulum] | several | - | ACSBG2 | -
(No5) | 0.0095785 prot_O14975 [extracellular] + pmet_HMR_2990 [endoplasmic reticulum] → 13,16,19-docosatrienoyl-CoA [endoplasmic reticulum] + AMP [endoplasmic reticulum] + PPi [endoplasmic reticulum] | several | - | SLC27A2 | -
(No6) | 0.0095785 prot_P33121 [extracellular] + pmet_HMR_2990 [endoplasmic reticulum] → 13,16,19-docosatrienoyl-CoA [endoplasmic reticulum] + AMP [endoplasmic reticulum] + PPi [endoplasmic reticulum] | several | - | ACSL1 | -
(No7) | 0.0095785 prot_Q9UKU0 [extracellular] + pmet_HMR_2990 [endoplasmic reticulum] → 13,16,19-docosatrienoyl-CoA [endoplasmic reticulum] + AMP [endoplasmic reticulum] + PPi [endoplasmic reticulum] | several | - | ACSL6 | -
(No8) | 0.0095785 prot_Q9ULC5 [extracellular] + pmet_HMR_2990 [endoplasmic reticulum] → 13,16,19-docosatrienoyl-CoA [endoplasmic reticulum] + AMP [endoplasmic reticulum] + PPi [endoplasmic reticulum] | several | - | ACSL5 | -
(No9) | 0.0095785 prot_A0A087WXM9 [extracellular] + pmet_HMR_2990 [endoplasmic reticulum] → 13,16,19-docosatrienoyl-CoA [endoplasmic reticulum] + AMP [endoplasmic reticulum] + PPi [endoplasmic reticulum] | several | - | MEIKIN | -
(arm) | AMP + linoleoyl-CoA + PPi → pmet_HMR_2991 | endoplasmic reticulum | - | ACSL4 or ACSBG1 or ACSL3 or ACSBG2 or SLC27A2 or ACSL1 or ACSL6 or ACSL5 or MEIKIN | -
(No1) | 0.00023148 prot_O60488 [extracellular] + pmet_HMR_2991 [endoplasmic reticulum] → ATP [endoplasmic reticulum] + CoA [endoplasmic reticulum] + linoleate [endoplasmic reticulum] | several | - | ACSL4 | -
(reversible) (arm) | ATP + CoA + linoleate → pmet_HMR_2991_REV | endoplasmic reticulum | - | ACSL4 or ACSBG1 or ACSL3 or ACSBG2 or SLC27A2 or ACSL1 or ACSL6 or ACSL5 or MEIKIN | -
(reversible) (No1) | 0.0095785 prot_O60488 [extracellular] + pmet_HMR_2991_REV [endoplasmic reticulum] → AMP [endoplasmic reticulum] + linoleoyl-CoA [endoplasmic reticulum] + PPi [endoplasmic reticulum] | several | - | ACSL4 | -
(reversible) (No2) | 0.0095785 prot_Q96GR2 [extracellular] + pmet_HMR_2991_REV [endoplasmic reticulum] → AMP [endoplasmic reticulum] + linoleoyl-CoA [endoplasmic reticulum] + PPi [endoplasmic reticulum] | several | - | ACSBG1 | -
(reversible) (No3) | 0.0095785 prot_O95573 [extracellular] + pmet_HMR_2991_REV [endoplasmic reticulum] → AMP [endoplasmic reticulum] + linoleoyl-CoA [endoplasmic reticulum] + PPi [endoplasmic reticulum] | several | - | ACSL3 | -
(reversible) (No4) | 0.0095785 prot_Q5FVE4 [extracellular] + pmet_HMR_2991_REV [endoplasmic reticulum] → AMP [endoplasmic reticulum] + linoleoyl-CoA [endoplasmic reticulum] + PPi [endoplasmic reticulum] | several | - | ACSBG2 | -
(reversible) (No5) | 0.0095785 prot_O14975 [extracellular] + pmet_HMR_2991_REV [endoplasmic reticulum] → AMP [endoplasmic reticulum] + linoleoyl-CoA [endoplasmic reticulum] + PPi [endoplasmic reticulum] | several | - | SLC27A2 | -
(reversible) (No6) | 0.0095785 prot_P33121 [extracellular] + pmet_HMR_2991_REV [endoplasmic reticulum] → AMP [endoplasmic reticulum] + linoleoyl-CoA [endoplasmic reticulum] + PPi [endoplasmic reticulum] | several | - | ACSL1 | -
(reversible) (No7) | 0.0095785 prot_Q9UKU0 [extracellular] + pmet_HMR_2991_REV [endoplasmic reticulum] → AMP [endoplasmic reticulum] + linoleoyl-CoA [endoplasmic reticulum] + PPi [endoplasmic reticulum] | several | - | ACSL6 | -
(reversible) (No8) | 0.0095785 prot_Q9ULC5 [extracellular] + pmet_HMR_2991_REV [endoplasmic reticulum] → AMP [endoplasmic reticulum] + linoleoyl-CoA [endoplasmic reticulum] + PPi [endoplasmic reticulum] | several | - | ACSL5 | -
(reversible) (No9) | 0.0095785 prot_A0A087WXM9 [extracellular] + pmet_HMR_2991_REV [endoplasmic reticulum] → AMP [endoplasmic reticulum] + linoleoyl-CoA [endoplasmic reticulum] + PPi [endoplasmic reticulum] | several | - | MEIKIN | -
(No2) | 0.00023148 prot_Q96GR2 [extracellular] + pmet_HMR_2991 [endoplasmic reticulum] → ATP [endoplasmic reticulum] + CoA [endoplasmic reticulum] + linoleate [endoplasmic reticulum] | several | - | ACSBG1 | -
(No3) | 0.00023148 prot_O95573 [extracellular] + pmet_HMR_2991 [endoplasmic reticulum] → ATP [endoplasmic reticulum] + CoA [endoplasmic reticulum] + linoleate [endoplasmic reticulum] | several | - | ACSL3 | -
(No4) | 0.00023148 prot_Q5FVE4 [extracellular] + pmet_HMR_2991 [endoplasmic reticulum] → ATP [endoplasmic reticulum] + CoA [endoplasmic reticulum] + linoleate [endoplasmic reticulum] | several | - | ACSBG2 | -
(No5) | 0.00023148 prot_O14975 [extracellular] + pmet_HMR_2991 [endoplasmic reticulum] → ATP [endoplasmic reticulum] + CoA [endoplasmic reticulum] + linoleate [endoplasmic reticulum] | several | - | SLC27A2 | -
(No6) | 0.00023148 prot_P33121 [extracellular] + pmet_HMR_2991 [endoplasmic reticulum] → ATP [endoplasmic reticulum] + CoA [endoplasmic reticulum] + linoleate [endoplasmic reticulum] | several | - | ACSL1 | -
(No7) | 0.00023148 prot_Q9UKU0 [extracellular] + pmet_HMR_2991 [endoplasmic reticulum] → ATP [endoplasmic reticulum] + CoA [endoplasmic reticulum] + linoleate [endoplasmic reticulum] | several | - | ACSL6 | -
(No8) | 0.00023148 prot_Q9ULC5 [extracellular] + pmet_HMR_2991 [endoplasmic reticulum] → ATP [endoplasmic reticulum] + CoA [endoplasmic reticulum] + linoleate [endoplasmic reticulum] | several | - | ACSL5 | -
(No9) | 0.00023148 prot_A0A087WXM9 [extracellular] + pmet_HMR_2991 [endoplasmic reticulum] → ATP [endoplasmic reticulum] + CoA [endoplasmic reticulum] + linoleate [endoplasmic reticulum] | several | - | MEIKIN | -
(arm) | AMP + gamma-linolenoyl-CoA + PPi → pmet_HMR_2992 | endoplasmic reticulum | - | ACSL4 or ACSBG1 or ACSL3 or ACSBG2 or SLC27A2 or ACSL1 or ACSL6 or ACSL5 or MEIKIN | -
(No1) | 0.00023148 prot_O60488 [extracellular] + pmet_HMR_2992 [endoplasmic reticulum] → ATP [endoplasmic reticulum] + CoA [endoplasmic reticulum] + gamma-linolenate [endoplasmic reticulum] | several | - | ACSL4 | -
(reversible) (arm) | ATP + CoA + gamma-linolenate → pmet_HMR_2992_REV | endoplasmic reticulum | - | ACSL4 or ACSBG1 or ACSL3 or ACSBG2 or SLC27A2 or ACSL1 or ACSL6 or ACSL5 or MEIKIN | -
(reversible) (No1) | 0.0095785 prot_O60488 [extracellular] + pmet_HMR_2992_REV [endoplasmic reticulum] → AMP [endoplasmic reticulum] + gamma-linolenoyl-CoA [endoplasmic reticulum] + PPi [endoplasmic reticulum] | several | - | ACSL4 | -
(reversible) (No2) | 0.0095785 prot_Q96GR2 [extracellular] + pmet_HMR_2992_REV [endoplasmic reticulum] → AMP [endoplasmic reticulum] + gamma-linolenoyl-CoA [endoplasmic reticulum] + PPi [endoplasmic reticulum] | several | - | ACSBG1 | -
(reversible) (No3) | 0.0095785 prot_O95573 [extracellular] + pmet_HMR_2992_REV [endoplasmic reticulum] → AMP [endoplasmic reticulum] + gamma-linolenoyl-CoA [endoplasmic reticulum] + PPi [endoplasmic reticulum] | several | - | ACSL3 | -
(reversible) (No4) | 0.0095785 prot_Q5FVE4 [extracellular] + pmet_HMR_2992_REV [endoplasmic reticulum] → AMP [endoplasmic reticulum] + gamma-linolenoyl-CoA [endoplasmic reticulum] + PPi [endoplasmic reticulum] | several | - | ACSBG2 | -
(reversible) (No5) | 0.0095785 prot_O14975 [extracellular] + pmet_HMR_2992_REV [endoplasmic reticulum] → AMP [endoplasmic reticulum] + gamma-linolenoyl-CoA [endoplasmic reticulum] + PPi [endoplasmic reticulum] | several | - | SLC27A2 | -
(reversible) (No6) | 0.0095785 prot_P33121 [extracellular] + pmet_HMR_2992_REV [endoplasmic reticulum] → AMP [endoplasmic reticulum] + gamma-linolenoyl-CoA [endoplasmic reticulum] + PPi [endoplasmic reticulum] | several | - | ACSL1 | -
(reversible) (No7) | 0.0095785 prot_Q9UKU0 [extracellular] + pmet_HMR_2992_REV [endoplasmic reticulum] → AMP [endoplasmic reticulum] + gamma-linolenoyl-CoA [endoplasmic reticulum] + PPi [endoplasmic reticulum] | several | - | ACSL6 | -
(reversible) (No8) | 0.0095785 prot_Q9ULC5 [extracellular] + pmet_HMR_2992_REV [endoplasmic reticulum] → AMP [endoplasmic reticulum] + gamma-linolenoyl-CoA [endoplasmic reticulum] + PPi [endoplasmic reticulum] | several | - | ACSL5 | -
(reversible) (No9) | 0.0095785 prot_A0A087WXM9 [extracellular] + pmet_HMR_2992_REV [endoplasmic reticulum] → AMP [endoplasmic reticulum] + gamma-linolenoyl-CoA [endoplasmic reticulum] + PPi [endoplasmic reticulum] | several | - | MEIKIN | -
(No2) | 0.00023148 prot_Q96GR2 [extracellular] + pmet_HMR_2992 [endoplasmic reticulum] → ATP [endoplasmic reticulum] + CoA [endoplasmic reticulum] + gamma-linolenate [endoplasmic reticulum] | several | - | ACSBG1 | -
(No3) | 0.00023148 prot_O95573 [extracellular] + pmet_HMR_2992 [endoplasmic reticulum] → ATP [endoplasmic reticulum] + CoA [endoplasmic reticulum] + gamma-linolenate [endoplasmic reticulum] | several | - | ACSL3 | -
(No4) | 0.00023148 prot_Q5FVE4 [extracellular] + pmet_HMR_2992 [endoplasmic reticulum] → ATP [endoplasmic reticulum] + CoA [endoplasmic reticulum] + gamma-linolenate [endoplasmic reticulum] | several | - | ACSBG2 | -
(No5) | 0.00023148 prot_O14975 [extracellular] + pmet_HMR_2992 [endoplasmic reticulum] → ATP [endoplasmic reticulum] + CoA [endoplasmic reticulum] + gamma-linolenate [endoplasmic reticulum] | several | - | SLC27A2 | -
(No6) | 0.00023148 prot_P33121 [extracellular] + pmet_HMR_2992 [endoplasmic reticulum] → ATP [endoplasmic reticulum] + CoA [endoplasmic reticulum] + gamma-linolenate [endoplasmic reticulum] | several | - | ACSL1 | -
(No7) | 0.00023148 prot_Q9UKU0 [extracellular] + pmet_HMR_2992 [endoplasmic reticulum] → ATP [endoplasmic reticulum] + CoA [endoplasmic reticulum] + gamma-linolenate [endoplasmic reticulum] | several | - | ACSL6 | -
(No8) | 0.00023148 prot_Q9ULC5 [extracellular] + pmet_HMR_2992 [endoplasmic reticulum] → ATP [endoplasmic reticulum] + CoA [endoplasmic reticulum] + gamma-linolenate [endoplasmic reticulum] | several | - | ACSL5 | -
(No9) | 0.00023148 prot_A0A087WXM9 [extracellular] + pmet_HMR_2992 [endoplasmic reticulum] → ATP [endoplasmic reticulum] + CoA [endoplasmic reticulum] + gamma-linolenate [endoplasmic reticulum] | several | - | MEIKIN | -
(arm) | AMP + dihomo-gamma-linolenoyl-CoA + PPi → pmet_HMR_2994 | endoplasmic reticulum | - | ACSL4 or ACSBG1 or ACSL3 or ACSBG2 or SLC27A2 or ACSL1 or ACSL6 or ACSL5 or MEIKIN | -
(No1) | 0.00023148 prot_O60488 [extracellular] + pmet_HMR_2994 [endoplasmic reticulum] → ATP [endoplasmic reticulum] + CoA [endoplasmic reticulum] + dihomo-gamma-linolenate [endoplasmic reticulum] | several | - | ACSL4 | -
(reversible) (arm) | ATP + CoA + dihomo-gamma-linolenate → pmet_HMR_2994_REV | endoplasmic reticulum | - | ACSL4 or ACSBG1 or ACSL3 or ACSBG2 or SLC27A2 or ACSL1 or ACSL6 or ACSL5 or MEIKIN | -
(reversible) (No1) | 0.0095785 prot_O60488 [extracellular] + pmet_HMR_2994_REV [endoplasmic reticulum] → AMP [endoplasmic reticulum] + dihomo-gamma-linolenoyl-CoA [endoplasmic reticulum] + PPi [endoplasmic reticulum] | several | - | ACSL4 | -
(reversible) (No2) | 0.0095785 prot_Q96GR2 [extracellular] + pmet_HMR_2994_REV [endoplasmic reticulum] → AMP [endoplasmic reticulum] + dihomo-gamma-linolenoyl-CoA [endoplasmic reticulum] + PPi [endoplasmic reticulum] | several | - | ACSBG1 | -
(reversible) (No3) | 0.0095785 prot_O95573 [extracellular] + pmet_HMR_2994_REV [endoplasmic reticulum] → AMP [endoplasmic reticulum] + dihomo-gamma-linolenoyl-CoA [endoplasmic reticulum] + PPi [endoplasmic reticulum] | several | - | ACSL3 | -
(reversible) (No4) | 0.0095785 prot_Q5FVE4 [extracellular] + pmet_HMR_2994_REV [endoplasmic reticulum] → AMP [endoplasmic reticulum] + dihomo-gamma-linolenoyl-CoA [endoplasmic reticulum] + PPi [endoplasmic reticulum] | several | - | ACSBG2 | -
(reversible) (No5) | 0.0095785 prot_O14975 [extracellular] + pmet_HMR_2994_REV [endoplasmic reticulum] → AMP [endoplasmic reticulum] + dihomo-gamma-linolenoyl-CoA [endoplasmic reticulum] + PPi [endoplasmic reticulum] | several | - | SLC27A2 | -
(reversible) (No6) | 0.0095785 prot_P33121 [extracellular] + pmet_HMR_2994_REV [endoplasmic reticulum] → AMP [endoplasmic reticulum] + dihomo-gamma-linolenoyl-CoA [endoplasmic reticulum] + PPi [endoplasmic reticulum] | several | - | ACSL1 | -
(reversible) (No7) | 0.0095785 prot_Q9UKU0 [extracellular] + pmet_HMR_2994_REV [endoplasmic reticulum] → AMP [endoplasmic reticulum] + dihomo-gamma-linolenoyl-CoA [endoplasmic reticulum] + PPi [endoplasmic reticulum] | several | - | ACSL6 | -
(reversible) (No8) | 0.0095785 prot_Q9ULC5 [extracellular] + pmet_HMR_2994_REV [endoplasmic reticulum] → AMP [endoplasmic reticulum] + dihomo-gamma-linolenoyl-CoA [endoplasmic reticulum] + PPi [endoplasmic reticulum] | several | - | ACSL5 | -
(reversible) (No9) | 0.0095785 prot_A0A087WXM9 [extracellular] + pmet_HMR_2994_REV [endoplasmic reticulum] → AMP [endoplasmic reticulum] + dihomo-gamma-linolenoyl-CoA [endoplasmic reticulum] + PPi [endoplasmic reticulum] | several | - | MEIKIN | -

Subsystem: Fatty acid activation (endoplasmic reticular)